Transport, periplasmatic in Escherichia coli KTE56 (part 6 of 6)
Subsystem of AGORA2 Escherichia coli KTE56, a genome-scale metabolic model of Escherichia coli KTE56, version 2.01. It holds 1159 reactions.

977. beta-glucuronidase reaction product export SCH 57871, periplasmatic
   SCH 57871 [cytosol] => SCH 57871 [periplasm]

978. SCH 57871 diffusion extracellular to periplasm
   SCH 57871 [extracellular space] <=> SCH 57871 [periplasm]

979. selenite diffusion extracellular to periplasm
   selenite [extracellular space] <=> selenite [periplasm]

980. selenate diffusion extracellular to periplasm
   selenate [extracellular space] <=> selenate [periplasm]

981. D-serine diffusion extracellular to periplasm
   D-serine [extracellular space] <=> D-serine [periplasm]

982. d_Serine transport via proton symport, periplasmatic
   proton [periplasm] + D-serine [periplasm] <=> proton [cytosol] + D-serine [cytosol]

983. L-serine diffusion extracellular to periplasm
   L-serine [extracellular space] <=> L-serine [periplasm]

984. Major Facilitator (Mfs) Tcdb:2.A.18.8.1, periplasmatic
   proton [periplasm] + L-serine [periplasm] => proton [cytosol] + L-serine [cytosol]

985. Major Facilitator (Mfs) Tcdb:2.A.1.44.1, periplasmatic
   L-serine [periplasm] <=> L-serine [cytosol]

986. Nw 1689 Acyl Glucuronide diffusion extracellular to periplasm
   Nw 1689 Acyl Glucuronide [extracellular space] <=> Nw 1689 Acyl Glucuronide [periplasm]

987. Glucuronate transport in via proton symport Nw 1689 Acyl Glucuronide, periplasmatic
   proton [periplasm] + Nw 1689 Acyl Glucuronide [periplasm] => proton [cytosol] + Nw 1689 Acyl Glucuronide [cytosol]

988. beta-glucuronidase reaction product export Nw 1689 (N-Dealkylated Safinamide), periplasmatic
   Nw 1689 (N-Dealkylated Safinamide) [cytosol] => Nw 1689 (N-Dealkylated Safinamide) [periplasm]

989. Nw 1689 (N-Dealkylated Safinamide) diffusion extracellular to periplasm
   Nw 1689 (N-Dealkylated Safinamide) [extracellular space] <=> Nw 1689 (N-Dealkylated Safinamide) [periplasm]

990. Sulfathiazole Glucuronide diffusion extracellular to periplasm
   Sulfathiazole Glucuronide [extracellular space] <=> Sulfathiazole Glucuronide [periplasm]

991. Glucuronate transport in via proton symport Sulfathiazole Glucuronide, periplasmatic
   proton [periplasm] + Sulfathiazole Glucuronide [periplasm] => proton [cytosol] + Sulfathiazole Glucuronide [cytosol]

992. beta-glucuronidase reaction product export Sulfathiazole, periplasmatic
   Sulfathiazole [cytosol] => Sulfathiazole [periplasm]

993. Sulfathiazole diffusion extracellular to periplasm
   Sulfathiazole [extracellular space] <=> Sulfathiazole [periplasm]

994. Siroheme diffusion extracellular to periplasm
   Siroheme [extracellular space] <=> Siroheme [periplasm]

995. Siroheme transport via ABC system, periplasmatic
   ATP [cytosol] + Water [cytosol] + Siroheme [periplasm] => ADP [cytosol] + proton [cytosol] + hydrogenphosphate [cytosol] + Siroheme [cytosol]

996. simvastatin-acyl-glucuronide diffusion extracellular to periplasm
   simvastatin-acyl-glucuronide [extracellular space] <=> simvastatin-acyl-glucuronide [periplasm]

997. Glucuronate transport in via proton symport simvastatin-acyl-glucuronide, periplasmatic
   proton [periplasm] + simvastatin-acyl-glucuronide [periplasm] => proton [cytosol] + simvastatin-acyl-glucuronide [cytosol]

998. 2-Sulfamoylacetylphenol Glucuronide diffusion extracellular to periplasm
   2-Sulfamoylacetylphenol Glucuronide [extracellular space] <=> 2-Sulfamoylacetylphenol Glucuronide [periplasm]

999. Glucuronate transport in via proton symport 2-Sulfamoylacetylphenol Glucuronide, periplasmatic
   proton [periplasm] + 2-Sulfamoylacetylphenol Glucuronide [periplasm] => proton [cytosol] + 2-Sulfamoylacetylphenol Glucuronide [cytosol]

1000. beta-glucuronidase reaction product export 2-Sulfamoylacetylphenol, periplasmatic
   2-Sulfamoylacetylphenol [cytosol] => 2-Sulfamoylacetylphenol [periplasm]

1001. 2-Sulfamoylacetylphenol diffusion extracellular to periplasm
   2-Sulfamoylacetylphenol [extracellular space] <=> 2-Sulfamoylacetylphenol [periplasm]

1002. beta-glucuronidase reaction product export simvastatin dihydroxy acid form, periplasmatic
   simvastatin dihydroxy acid form [cytosol] => simvastatin dihydroxy acid form [periplasm]

1003. simvastatin dihydroxy acid form diffusion extracellular to periplasm
   simvastatin dihydroxy acid form [extracellular space] <=> simvastatin dihydroxy acid form [periplasm]

1004. SN38 glucuronide diffusion extracellular to periplasm
   SN38 glucuronide [extracellular space] <=> SN38 glucuronide [periplasm]

1005. Glucuronate transport in via proton symport SN38 glucuronide, periplasmatic
   proton [periplasm] + SN38 glucuronide [periplasm] => proton [cytosol] + SN38 glucuronide [cytosol]

1006. beta-glucuronidase reaction product export SN-38 (active metabolite of irinotecan), periplasmatic
   SN-38 [cytosol] => SN-38 [periplasm]

1007. SN-38 diffusion extracellular to periplasm
   SN-38 [extracellular space] <=> SN-38 [periplasm]

1008. sulfate diffusion extracellular to periplasm
   sulfate [extracellular space] <=> sulfate [periplasm]

1009. sulfate transport in via proton symport, periplasmatic
   proton [periplasm] + sulfate [periplasm] <=> proton [cytosol] + sulfate [cytosol]

1010. sulfate transport via ABC system, periplasmatic, EC 3.6.3.25
   ATP [cytosol] + Water [cytosol] + sulfate [periplasm] => ADP [cytosol] + proton [cytosol] + hydrogenphosphate [cytosol] + sulfate [cytosol]

1011. Spermidine diffusion extracellular to periplasm
   Spermidine [extracellular space] <=> Spermidine [periplasm]

1012. spermidine transport via ABC system, periplasmatic, EC 3.6.3.31
   ATP [cytosol] + Water [cytosol] + Spermidine [periplasm] => ADP [cytosol] + proton [cytosol] + hydrogenphosphate [cytosol] + Spermidine [cytosol]

1013. Sulfinpyrazone Glucuronide diffusion extracellular to periplasm
   Sulfinpyrazone Glucuronide [extracellular space] <=> Sulfinpyrazone Glucuronide [periplasm]

1014. Glucuronate transport in via proton symport Sulfinpyrazone Glucuronide, periplasmatic
   proton [periplasm] + Sulfinpyrazone Glucuronide [periplasm] => proton [cytosol] + Sulfinpyrazone Glucuronide [cytosol]

1015. Sulfinpyrazone Sulfone Glucuronide diffusion extracellular to periplasm
   Sulfinpyrazone Sulfone Glucuronide [extracellular space] <=> Sulfinpyrazone Sulfone Glucuronide [periplasm]

1016. Glucuronate transport in via proton symport Sulfinpyrazone Sulfone Glucuronide, periplasmatic
   proton [periplasm] + Sulfinpyrazone Sulfone Glucuronide [periplasm] => proton [cytosol] + Sulfinpyrazone Sulfone Glucuronide [cytosol]

1017. beta-glucuronidase reaction product export Sulfinpyrazone Sulfone, periplasmatic
   Sulfinpyrazone Sulfone [cytosol] => Sulfinpyrazone Sulfone [periplasm]

1018. Sulfinpyrazone Sulfone diffusion extracellular to periplasm
   Sulfinpyrazone Sulfone [extracellular space] <=> Sulfinpyrazone Sulfone [periplasm]

1019. beta-glucuronidase reaction product export Sulfinpyrazone, periplasmatic
   Sulfinpyrazone [cytosol] => Sulfinpyrazone [periplasm]

1020. Sulfinpyrazone diffusion extracellular to periplasm
   Sulfinpyrazone [extracellular space] <=> Sulfinpyrazone [periplasm]

1021. Sitagliptin M3 (Ether Glucuronide Conjugate Of A Hydroxylated Derivative) diffusion extracellular to periplasm
   Sitagliptin M3 (Ether Glucuronide Conjugate Of A Hydroxylated Derivative) [extracellular space] <=> Sitagliptin M3 (Ether Glucuronide Conjugate Of A Hydroxylated Derivative) [periplasm]

1022. Glucuronate transport in via proton symport Sitagliptin M3 (Ether Glucuronide Conjugate Of A Hydroxylated Derivative), periplasm... <Preview truncated at 128 characters>
   proton [periplasm] + Sitagliptin M3 (Ether Glucuronide Conjugate Of A Hydroxylated Derivative) [periplasm] => proton [cytosol] + Sitagliptin M3 (Ether Glucuronide Conjugate Of A Hydroxylated Derivative) [cytosol]

1023. Sitagliptin M4 (N-Carbomyl Glucuronide Conjugate) diffusion extracellular to periplasm
   Sitagliptin M4 (N-Carbomyl Glucuronide Conjugate) [extracellular space] <=> Sitagliptin M4 (N-Carbomyl Glucuronide Conjugate) [periplasm]

1024. Glucuronate transport in via proton symport Sitagliptin M4 (N-Carbomyl Glucuronide Conjugate), periplasmatic
   proton [periplasm] + Sitagliptin M4 (N-Carbomyl Glucuronide Conjugate) [periplasm] => proton [cytosol] + Sitagliptin M4 (N-Carbomyl Glucuronide Conjugate) [cytosol]

1025. beta-glucuronidase reaction product export Sitagliptin, periplasmatic
   Sitagliptin [cytosol] => Sitagliptin [periplasm]

1026. Sitagliptin diffusion extracellular to periplasm
   Sitagliptin [extracellular space] <=> Sitagliptin [periplasm]

1027. Stachyose diffusion extracellular to periplasm
   Stachyose [extracellular space] <=> Stachyose [periplasm]

1028. stachyose transport via ABC system (import), periplasmatic
   ATP [cytosol] + Water [cytosol] + Stachyose [periplasm] => ADP [cytosol] + proton [cytosol] + hydrogenphosphate [cytosol] + Stachyose [cytosol]

1029. Sucrose diffusion extracellular to periplasm
   Sucrose [extracellular space] <=> Sucrose [periplasm]

1030. sucrose transport via PEP:Pyr PTS, periplasmatic
   Phosphoenolpyruvate [cytosol] + Sucrose [periplasm] => Pyruvate [cytosol] + Sucrose 6-phosphate [cytosol]

1031. sulfoacetate diffusion extracellular to periplasm
   sulfoacetate [extracellular space] <=> sulfoacetate [periplasm]

1032. sulfoacetate transport via ABC system, periplasmatic
   ATP [cytosol] + Water [cytosol] + sulfoacetate [periplasm] => ADP [cytosol] + proton [cytosol] + hydrogenphosphate [cytosol] + sulfoacetate [cytosol]

1033. S-4-Hydroxywarfarin Glucuronate diffusion extracellular to periplasm
   S-4-Hydroxywarfarin Glucuronate [extracellular space] <=> S-4-Hydroxywarfarin Glucuronate [periplasm]

1034. Glucuronate transport in via proton symport S-4-Hydroxywarfarin Glucuronate, periplasmatic
   S-4-Hydroxywarfarin Glucuronate [periplasm] + proton [periplasm] => S-4-Hydroxywarfarin Glucuronate [cytosol] + proton [cytosol]

1035. beta-glucuronidase reaction product export S-4-Hydroxywarfarin, periplasmatic
   S-4-Hydroxywarfarin [cytosol] => S-4-Hydroxywarfarin [periplasm]

1036. S-4-Hydroxywarfarin diffusion extracellular to periplasm
   S-4-Hydroxywarfarin [extracellular space] <=> S-4-Hydroxywarfarin [periplasm]

1037. S-6-Hydroxywarfarin Glucuronate diffusion extracellular to periplasm
   S-6-Hydroxywarfarin Glucuronate [extracellular space] <=> S-6-Hydroxywarfarin Glucuronate [periplasm]

1038. Glucuronate transport in via proton symport S-6-Hydroxywarfarin Glucuronate, periplasmatic
   S-6-Hydroxywarfarin Glucuronate [periplasm] + proton [periplasm] => S-6-Hydroxywarfarin Glucuronate [cytosol] + proton [cytosol]

1039. beta-glucuronidase reaction product export S-6-Hydroxywarfarin, periplasmatic
   S-6-Hydroxywarfarin [cytosol] => S-6-Hydroxywarfarin [periplasm]

1040. S-6-Hydroxywarfarin diffusion extracellular to periplasm
   S-6-Hydroxywarfarin [extracellular space] <=> S-6-Hydroxywarfarin [periplasm]

1041. D-Tagaturonate diffusion extracellular to periplasm
   D-Tagaturonate [extracellular space] <=> D-Tagaturonate [periplasm]

1042. D-Tagaturonate transport via ABC system, periplasmatic
   ATP [cytosol] + Water [cytosol] + D-Tagaturonate [periplasm] => ADP [cytosol] + proton [cytosol] + hydrogenphosphate [cytosol] + D-Tagaturonate [cytosol]

1043. N-(2-Methyl-3-Chlorophenyl)-Anthranilic Acid diffusion extracellular to periplasm
   N-(2-Methyl-3-Chlorophenyl)-Anthranilic Acid [extracellular space] <=> N-(2-Methyl-3-Chlorophenyl)-Anthranilic Acid [periplasm]

1044. Glucuronate transport in via proton symport N-(2-Methyl-3-Chlorophenyl)-Anthranilic Acid, periplasmatic
   proton [periplasm] + N-(2-Methyl-3-Chlorophenyl)-Anthranilic Acid [periplasm] => proton [cytosol] + N-(2-Methyl-3-Chlorophenyl)-Anthranilic Acid [cytosol]

1045. Taurine diffusion extracellular to periplasm
   Taurine [extracellular space] <=> Taurine [periplasm]

1046. taurine transport via ABC system, periplasmatic, EC 3.6.3.36
   ATP [cytosol] + Water [cytosol] + Taurine [periplasm] => ADP [cytosol] + proton [cytosol] + hydrogenphosphate [cytosol] + Taurine [cytosol]

1047. Taurocholate diffusion extracellular to periplasm
   taurocholate [extracellular space] <=> taurocholate [periplasm]

1048. taurochenodeoxycholate diffusion extracellular to periplasm
   taurochenodeoxycholate [extracellular space] <=> taurochenodeoxycholate [periplasm]

1049. Taurodeoxycholic acid diffusion extracellular to periplasm
   Taurodeoxycholic acid [extracellular space] <=> Taurodeoxycholic acid [periplasm]

1050. Troglitazone Glucuronide diffusion extracellular to periplasm
   Troglitazone Glucuronide [extracellular space] <=> Troglitazone Glucuronide [periplasm]

1051. Glucuronate transport in via proton symport Troglitazone Glucuronide, periplasmatic
   proton [periplasm] + Troglitazone Glucuronide [periplasm] => proton [cytosol] + Troglitazone Glucuronide [cytosol]

1052. beta-glucuronidase reaction product export Troglitazone, periplasmatic
   Troglitazone [cytosol] => Troglitazone [periplasm]

1053. Troglitazone diffusion extracellular to periplasm
   Troglitazone [extracellular space] <=> Troglitazone [periplasm]

1054. Tetrahydrofolate secretion, periplasmatic
   5,6,7,8-Tetrahydrofolate [cytosol] => 5,6,7,8-Tetrahydrofolate [periplasm]

1055. 5,6,7,8-Tetrahydrofolate diffusion extracellular to periplasm
   5,6,7,8-Tetrahydrofolate [extracellular space] <=> 5,6,7,8-Tetrahydrofolate [periplasm]

1056. Thiamin diffusion extracellular to periplasm
   Thiamin [extracellular space] <=> Thiamin [periplasm]

1057. thiamine transport via ABC system, periplasmatic
   ATP [cytosol] + Water [cytosol] + Thiamin [periplasm] => ADP [cytosol] + proton [cytosol] + hydrogenphosphate [cytosol] + Thiamin [cytosol]

1058. Thiamine export via diffusion, periplasmatic
   Thiamin [cytosol] => Thiamin [periplasm]

1059. L-threonine diffusion extracellular to periplasm
   L-threonine [extracellular space] <=> L-threonine [periplasm]

1060. L-threonine reversible transport via proton symport, periplasmatic
   proton [periplasm] + L-threonine [periplasm] <=> proton [cytosol] + L-threonine [cytosol]

1061. beta-glucuronidase reaction product export thiomethyl-sulphoxide-conjugate-acetaminophen, periplasmatic
   thiomethyl-sulphoxide-conjugate-acetaminophen [cytosol] => thiomethyl-sulphoxide-conjugate-acetaminophen [periplasm]

1062. thiomethyl-sulphoxide-conjugate-acetaminophen diffusion extracellular to periplasm
   thiomethyl-sulphoxide-conjugate-acetaminophen [extracellular space] <=> thiomethyl-sulphoxide-conjugate-acetaminophen [periplasm]

1063. Thymidine diffusion extracellular to periplasm
   Thymidine [extracellular space] <=> Thymidine [periplasm]

1064. Thymidine Transport in via Proton Symport Reversible, periplasmatic
   proton [periplasm] + Thymidine [periplasm] <=> proton [cytosol] + Thymidine [cytosol]

1065. Thymidine Transport in via Sodium Symport, periplasmatic
   Sodium [periplasm] + Thymidine [periplasm] => Sodium [cytosol] + Thymidine [cytosol]

1066. beta-glucuronidase reaction product export Tolfenamic Acid 1A, periplasmatic
   Tolfenamic Acid 1A [cytosol] => Tolfenamic Acid 1A [periplasm]

1067. Tolfenamic Acid 1A diffusion extracellular to periplasm
   Tolfenamic Acid 1A [extracellular space] <=> Tolfenamic Acid 1A [periplasm]

1068. beta-glucuronidase reaction product export Tolfenamic Acid 1B, periplasmatic
   Tolfenamic Acid 1B [cytosol] => Tolfenamic Acid 1B [periplasm]

1069. Tolfenamic Acid 1B diffusion extracellular to periplasm
   Tolfenamic Acid 1B [extracellular space] <=> Tolfenamic Acid 1B [periplasm]

1070. beta-glucuronidase reaction product export Tolfenamic Acid 1X, periplasmatic
   Tolfenamic Acid 1X [cytosol] => Tolfenamic Acid 1X [periplasm]

1071. Tolfenamic Acid 1X diffusion extracellular to periplasm
   Tolfenamic Acid 1X [extracellular space] <=> Tolfenamic Acid 1X [periplasm]

1072. beta-glucuronidase reaction product export Tolfenamic Acid 2A, periplasmatic
   Tolfenamic Acid 2A [cytosol] => Tolfenamic Acid 2A [periplasm]

1073. Tolfenamic Acid 2A diffusion extracellular to periplasm
   Tolfenamic Acid 2A [extracellular space] <=> Tolfenamic Acid 2A [periplasm]

1074. beta-glucuronidase reaction product export Tolfenamic Acid 2, periplasmatic
   Tolfenamic Acid 2 [cytosol] => Tolfenamic Acid 2 [periplasm]

1075. Tolfenamic Acid 2 diffusion extracellular to periplasm
   Tolfenamic Acid 2 [extracellular space] <=> Tolfenamic Acid 2 [periplasm]

1076. beta-glucuronidase reaction product export Tolfenamic Acid 3, periplasmatic
   Tolfenamic Acid 3 [cytosol] => Tolfenamic Acid 3 [periplasm]

1077. Tolfenamic Acid 3 diffusion extracellular to periplasm
   Tolfenamic Acid 3 [extracellular space] <=> Tolfenamic Acid 3 [periplasm]

1078. beta-glucuronidase reaction product export Tolfenamic Acid 4, periplasmatic
   Tolfenamic Acid 4 [cytosol] => Tolfenamic Acid 4 [periplasm]

1079. Tolfenamic Acid 4 diffusion extracellular to periplasm
   Tolfenamic Acid 4 [extracellular space] <=> Tolfenamic Acid 4 [periplasm]

1080. N-(2-Hydroxymethyl-3-Chlorophenyl)-Anthranilic Acid  diffusion extracellular to periplasm
   N-(2-Hydroxymethyl-3-Chlorophenyl)-Anthranilic Acid [extracellular space] <=> N-(2-Hydroxymethyl-3-Chlorophenyl)-Anthranilic Acid [periplasm]

1081. Glucuronate transport in via proton symport N-(2-Hydroxymethyl-3-Chlorophenyl)-Anthranilic Acid, periplasmatic
   proton [periplasm] + N-(2-Hydroxymethyl-3-Chlorophenyl)-Anthranilic Acid [periplasm] => proton [cytosol] + N-(2-Hydroxymethyl-3-Chlorophenyl)-Anthranilic Acid [cytosol]

1082. N-(2-Hydroxymethyl-3-Chloro-4-Hydroxyphenyl)-Anthranilic Acid  diffusion extracellular to periplasm
   N-(2-Hydroxymethyl-3-Chloro-4-Hydroxyphenyl)-Anthranilic Acid [extracellular space] <=> N-(2-Hydroxymethyl-3-Chloro-4-Hydroxyphenyl)-Anthranilic Acid [periplasm]

1083. Glucuronate transport in via proton symport N-(2-Hydroxymethyl-3-Chloro-4-Hydroxyphenyl)-Anthranilic Acid, periplasmatic
   proton [periplasm] + N-(2-Hydroxymethyl-3-Chloro-4-Hydroxyphenyl)-Anthranilic Acid [periplasm] => proton [cytosol] + N-(2-Hydroxymethyl-3-Chloro-4-Hydroxyphenyl)-Anthranilic Acid [cytosol]

1084. N-(2-Formyl-3-Chlorophenyl) Anthranilic Acid  diffusion extracellular to periplasm
   N-(2-Formyl-3-Chlorophenyl) Anthranilic Acid [extracellular space] <=> N-(2-Formyl-3-Chlorophenyl) Anthranilic Acid [periplasm]

1085. Glucuronate transport in via proton symport N-(2-Formyl-3-Chlorophenyl) Anthranilic Acid, periplasmatic
   proton [periplasm] + N-(2-Formyl-3-Chlorophenyl) Anthranilic Acid [periplasm] => proton [cytosol] + N-(2-Formyl-3-Chlorophenyl) Anthranilic Acid [cytosol]

1086. Tolfenamic Acid M4A diffusion extracellular to periplasm
   Tolfenamic Acid M4A [extracellular space] <=> Tolfenamic Acid M4A [periplasm]

1087. Glucuronate transport in via proton symport Tolfenamic Acid M4A, periplasmatic
   proton [periplasm] + Tolfenamic Acid M4A [periplasm] => proton [cytosol] + Tolfenamic Acid M4A [cytosol]

1088. N-(2-Methyl-3- Chloro-4-Hydroxyphenyl)-Anthranilic Acid  diffusion extracellular to periplasm
   N-(2-Methyl-3- Chloro-4-Hydroxyphenyl)-Anthranilic Acid [extracellular space] <=> N-(2-Methyl-3- Chloro-4-Hydroxyphenyl)-Anthranilic Acid [periplasm]

1089. Glucuronate transport in via proton symport N-(2-Methyl-3- Chloro-4-Hydroxyphenyl)-Anthranilic Acid, periplasmatic
   proton [periplasm] + N-(2-Methyl-3- Chloro-4-Hydroxyphenyl)-Anthranilic Acid [periplasm] => proton [cytosol] + N-(2-Methyl-3- Chloro-4-Hydroxyphenyl)-Anthranilic Acid [cytosol]

1090. Tolfenamic Acid M5A diffusion extracellular to periplasm
   Tolfenamic Acid M5A [extracellular space] <=> Tolfenamic Acid M5A [periplasm]

1091. Glucuronate transport in via proton symport Tolfenamic Acid M5A, periplasmatic
   proton [periplasm] + Tolfenamic Acid M5A [periplasm] => proton [cytosol] + Tolfenamic Acid M5A [cytosol]

1092. Tolfenamic Acid M5B diffusion extracellular to periplasm
   Tolfenamic Acid M5B [extracellular space] <=> Tolfenamic Acid M5B [periplasm]

1093. Glucuronate transport in via proton symport Tolfenamic Acid M5B, periplasmatic
   proton [periplasm] + Tolfenamic Acid M5B [periplasm] => proton [cytosol] + Tolfenamic Acid M5B [cytosol]

1094. N-(2-Methyl-3-Chloro-5-Hydroxyphenyl)-Anthranilic Acid  diffusion extracellular to periplasm
   N-(2-Methyl-3-Chloro-5-Hydroxyphenyl)-Anthranilic Acid [extracellular space] <=> N-(2-Methyl-3-Chloro-5-Hydroxyphenyl)-Anthranilic Acid [periplasm]

1095. Glucuronate transport in via proton symport N-(2-Methyl-3-Chloro-5-Hydroxyphenyl)-Anthranilic Acid, periplasmatic
   proton [periplasm] + N-(2-Methyl-3-Chloro-5-Hydroxyphenyl)-Anthranilic Acid [periplasm] => proton [cytosol] + N-(2-Methyl-3-Chloro-5-Hydroxyphenyl)-Anthranilic Acid [cytosol]

1096. beta-glucuronidase reaction product export N-(2-Methyl-3-Chloro-5-Hydroxyphenyl)-Anthranilic Acid, periplasmatic
   N-(2-Methyl-3-Chloro-5-Hydroxyphenyl)-Anthranilic Acid [cytosol] => N-(2-Methyl-3-Chloro-5-Hydroxyphenyl)-Anthranilic Acid [periplasm]

1097. N-(2-Carboxy-3-Chlorophenyl)-Anthranilic Acid  diffusion extracellular to periplasm
   N-(2-Carboxy-3-Chlorophenyl)-Anthranilic Acid [extracellular space] <=> N-(2-Carboxy-3-Chlorophenyl)-Anthranilic Acid [periplasm]

1098. Glucuronate transport in via proton symport N-(2-Carboxy-3-Chlorophenyl)-Anthranilic Acid, periplasmatic
   proton [periplasm] + N-(2-Carboxy-3-Chlorophenyl)-Anthranilic Acid [periplasm] => proton [cytosol] + N-(2-Carboxy-3-Chlorophenyl)-Anthranilic Acid [cytosol]

1099. N-(2-Methyl-3-Chloro-4-Metoxyphenyl)-Anthranilic Acid  diffusion extracellular to periplasm
   N-(2-Methyl-3-Chloro-4-Metoxyphenyl)-Anthranilic Acid [extracellular space] <=> N-(2-Methyl-3-Chloro-4-Metoxyphenyl)-Anthranilic Acid [periplasm]

1100. Glucuronate transport in via proton symport N-(2-Methyl-3-Chloro-4-Metoxyphenyl)-Anthranilic Acid, periplasmatic
   proton [periplasm] + N-(2-Methyl-3-Chloro-4-Metoxyphenyl)-Anthranilic Acid [periplasm] => proton [cytosol] + N-(2-Methyl-3-Chloro-4-Metoxyphenyl)-Anthranilic Acid [cytosol]

1101. beta-glucuronidase reaction product export Tolfenamic Acid, periplasmatic
   Tolfenamic Acid [cytosol] => Tolfenamic Acid [periplasm]

1102. Tolfenamic Acid diffusion extracellular to periplasm
   Tolfenamic Acid [extracellular space] <=> Tolfenamic Acid [periplasm]

1103. Telmisartan Glucuronide diffusion extracellular to periplasm
   Telmisartan Glucuronide [extracellular space] <=> Telmisartan Glucuronide [periplasm]

1104. Glucuronate transport in via proton symport Telmisartan Glucuronide, periplasmatic
   proton [periplasm] + Telmisartan Glucuronide [periplasm] => proton [cytosol] + Telmisartan Glucuronide [cytosol]

1105. beta-glucuronidase reaction product export Telmisartan, periplasmatic
   Telmisartan [cytosol] => Telmisartan [periplasm]

1106. Telmisartan diffusion extracellular to periplasm
   Telmisartan [extracellular space] <=> Telmisartan [periplasm]

1107. beta-glucuronidase reaction product export thiomethyl-conjugate-acetaminophen, periplasmatic
   thiomethyl-conjugate-acetaminophen [cytosol] => thiomethyl-conjugate-acetaminophen [periplasm]

1108. thiomethyl-conjugate-acetaminophen diffusion extracellular to periplasm
   thiomethyl-conjugate-acetaminophen [extracellular space] <=> thiomethyl-conjugate-acetaminophen [periplasm]

1109. Trimethylamine N-oxide diffusion extracellular to periplasm
   Trimethylamine N-oxide [extracellular space] <=> Trimethylamine N-oxide [periplasm]

1110. trimethylamine diffusion extracellular to periplasm
   trimethylamine [extracellular space] <=> trimethylamine [periplasm]

1111. Tolcapone N-Acetyl Amino Glucuronide diffusion extracellular to periplasm
   Tolcapone N-Acetyl Amino Glucuronide [extracellular space] <=> Tolcapone N-Acetyl Amino Glucuronide [periplasm]

1112. Glucuronate transport in via proton symport Tolcapone N-Acetyl Amino Glucuronide, periplasmatic
   proton [periplasm] + Tolcapone N-Acetyl Amino Glucuronide [periplasm] => proton [cytosol] + Tolcapone N-Acetyl Amino Glucuronide [cytosol]

1113. beta-glucuronidase reaction product export Tolcapone N-Acetyl Amino Metabolite, periplasmatic
   Tolcapone N-Acetyl Amino Metabolite [cytosol] => Tolcapone N-Acetyl Amino Metabolite [periplasm]

1114. Tolcapone N-Acetyl Amino Metabolite diffusion extracellular to periplasm
   Tolcapone N-Acetyl Amino Metabolite [extracellular space] <=> Tolcapone N-Acetyl Amino Metabolite [periplasm]

1115. Tolcapone Amine Glucuronide diffusion extracellular to periplasm
   Tolcapone Amine Glucuronide [extracellular space] <=> Tolcapone Amine Glucuronide [periplasm]

1116. Glucuronate transport in via proton symport Tolcapone Amine Glucuronide, periplasmatic
   proton [periplasm] + Tolcapone Amine Glucuronide [periplasm] => proton [cytosol] + Tolcapone Amine Glucuronide [cytosol]

1117. beta-glucuronidase reaction product export Tolcapone Amine Derivative, periplasmatic
   Tolcapone Amine Derivative [cytosol] => Tolcapone Amine Derivative [periplasm]

1118. Tolcapone Amine Derivative diffusion extracellular to periplasm
   Tolcapone Amine Derivative [extracellular space] <=> Tolcapone Amine Derivative [periplasm]

1119. Tolcapone 3-Beta-D-Glucuronide diffusion extracellular to periplasm
   Tolcapone 3-Beta-D-Glucuronide [extracellular space] <=> Tolcapone 3-Beta-D-Glucuronide [periplasm]

1120. Glucuronate transport in via proton symport Tolcapone 3-Beta-D-Glucuronide, periplasmatic
   proton [periplasm] + Tolcapone 3-Beta-D-Glucuronide [periplasm] => proton [cytosol] + Tolcapone 3-Beta-D-Glucuronide [cytosol]

1121. beta-glucuronidase reaction product export Tolcapone?Ñ?è, periplasmatic
   Tolcapone [cytosol] => Tolcapone [periplasm]

1122. Tolcapone?Ñ?è diffusion extracellular to periplasm
   Tolcapone [extracellular space] <=> Tolcapone [periplasm]

1123. beta-glucuronidase reaction product export Tempol Hydroxylamine, periplasmatic
   Tempol Hydroxylamine [cytosol] => Tempol Hydroxylamine [periplasm]

1124. Tempol Hydroxylamine diffusion extracellular to periplasm
   Tempol Hydroxylamine [extracellular space] <=> Tempol Hydroxylamine [periplasm]

1125. Tempol 1-O-Glucuronide And 4-O-Glucoside diffusion extracellular to periplasm
   Tempol 1-O-Glucuronide And 4-O-Glucoside [extracellular space] <=> Tempol 1-O-Glucuronide And 4-O-Glucoside [periplasm]

1126. Glucuronate transport in via proton symport Tempol 1-O-Glucuronide And 4-O-Glucoside, periplasmatic
   proton [periplasm] + Tempol 1-O-Glucuronide And 4-O-Glucoside [periplasm] => proton [cytosol] + Tempol 1-O-Glucuronide And 4-O-Glucoside [cytosol]

1127. Tempol 4-O-Glucuronide diffusion extracellular to periplasm
   Tempol 4-O-Glucuronide [extracellular space] <=> Tempol 4-O-Glucuronide [periplasm]

1128. Glucuronate transport in via proton symport Tempol 4-O-Glucuronide, periplasmatic
   proton [periplasm] + Tempol 4-O-Glucuronide [periplasm] => proton [cytosol] + Tempol 4-O-Glucuronide [cytosol]

1129. beta-glucuronidase reaction product export Tempol 4-O-Glucoside, periplasmatic
   Tempol 4-O-Glucoside [cytosol] => Tempol 4-O-Glucoside [periplasm]

1130. Tempol 4-O-Glucoside diffusion extracellular to periplasm
   Tempol 4-O-Glucoside [extracellular space] <=> Tempol 4-O-Glucoside [periplasm]

1131. Trehalose diffusion extracellular to periplasm
   Trehalose [extracellular space] <=> Trehalose [periplasm]

1132. trehalose transport via PEP:Pyr PTS, periplasmatic, EC 2.7.1.69
   Phosphoenolpyruvate [cytosol] + Trehalose [periplasm] => Pyruvate [cytosol] + alpha,alpha-Trehalose 6-phosphate [cytosol]

1133. L-tryptophan diffusion extracellular to periplasm
   L-tryptophan [extracellular space] <=> L-tryptophan [periplasm]

1134. L-tryptophan reversible transport via proton symport, periplasmatic
   proton [periplasm] + L-tryptophan [periplasm] <=> proton [cytosol] + L-tryptophan [cytosol]

1135. thiomethyl-sulphoxide-acetaminophen-glucuronide diffusion extracellular to periplasm
   thiomethyl-sulphoxide-acetaminophen-glucuronide [extracellular space] <=> thiomethyl-sulphoxide-acetaminophen-glucuronide [periplasm]

1136. Glucuronate transport in via proton symport thiomethyl-sulphoxide-acetaminophen-glucuronide, periplasmatic
   proton [periplasm] + thiomethyl-sulphoxide-acetaminophen-glucuronide [periplasm] => proton [cytosol] + thiomethyl-sulphoxide-acetaminophen-glucuronide [cytosol]

1137. thiosulfate(2-) diffusion extracellular to periplasm
   thiosulfate(2-) [extracellular space] <=> thiosulfate(2-) [periplasm]

1138. thiosulfate transport via ABC system, periplasmatic, EC 3.6.3.25
   ATP [cytosol] + Water [cytosol] + thiosulfate(2-) [periplasm] => ADP [cytosol] + proton [cytosol] + hydrogenphosphate [cytosol] + thiosulfate(2-) [cytosol]

1139. tetradecanoate (n-C14:0) diffusion extracellular to periplasm
   tetradecanoate (n-C14:0) [extracellular space] <=> tetradecanoate (n-C14:0) [periplasm]

1140. Tetradecanoate transport via proton symport, periplasmatic
   proton [periplasm] + tetradecanoate (n-C14:0) [periplasm] => proton [cytosol] + tetradecanoate (n-C14:0) [cytosol]

1141. L-tyrosine diffusion extracellular to periplasm
   L-tyrosine [extracellular space] <=> L-tyrosine [periplasm]

1142. L-tyrosine reversible transport via proton symport, periplasmatic
   proton [periplasm] + L-tyrosine [periplasm] <=> proton [cytosol] + L-tyrosine [cytosol]

1143. uracil diffusion extracellular to periplasm
   uracil [extracellular space] <=> uracil [periplasm]

1144. uracil transport in via proton symport, periplasmatic
   proton [periplasm] + uracil [periplasm] => proton [cytosol] + uracil [cytosol]

1145. Uridine diffusion extracellular to periplasm
   Uridine [extracellular space] <=> Uridine [periplasm]

1146. Uridine Transport in via Proton Symport Reversible, periplasmatic
   proton [periplasm] + Uridine [periplasm] <=> proton [cytosol] + Uridine [cytosol]

1147. Uridine Transport in via Sodium Symport, periplasmatic
   Sodium [periplasm] + Uridine [periplasm] => Sodium [cytosol] + Uridine [cytosol]

1148. L-valine diffusion extracellular to periplasm
   L-valine [extracellular space] <=> L-valine [periplasm]

1149. L-valine transport via ABC system, periplasmatic
   ATP [cytosol] + Water [cytosol] + L-valine [periplasm] => ADP [cytosol] + proton [cytosol] + hydrogenphosphate [cytosol] + L-valine [cytosol]

1150. L-valine reversible transport via proton symport, periplasmatic
   proton [periplasm] + L-valine [periplasm] <=> proton [cytosol] + L-valine [cytosol]

1151. Xanthine diffusion extracellular to periplasm
   Xanthine [extracellular space] <=> Xanthine [periplasm]

1152. xanthine transport in via proton symport, periplasmatic
   proton [periplasm] + Xanthine [periplasm] => proton [cytosol] + Xanthine [cytosol]

1153. xanthosine diffusion extracellular to periplasm
   xanthosine [extracellular space] <=> xanthosine [periplasm]

1154. Xanthosine transport via proton symport (periplasm), periplasmatic
   proton [periplasm] + xanthosine [periplasm] <=> proton [cytosol] + xanthosine [cytosol]

1155. aldehydo-D-xylose diffusion extracellular to periplasm
   aldehydo-D-xylose [extracellular space] <=> aldehydo-D-xylose [periplasm]

1156. D-xylose transport via ABC system, periplasmatic
   ATP [cytosol] + Water [cytosol] + aldehydo-D-xylose [periplasm] => ADP [cytosol] + proton [cytosol] + hydrogenphosphate [cytosol] + aldehydo-D-xylose [cytosol]

1157. D-Xylose Reversible Transport, periplasmatic
   aldehydo-D-xylose [periplasm] <=> aldehydo-D-xylose [cytosol]

1158. Zinc diffusion extracellular to periplasm
   Zinc [extracellular space] <=> Zinc [periplasm]

1159. zinc transport via ABC system, periplasmatic, EC 3.6.3.5
   ATP [cytosol] + Water [cytosol] + Zinc [periplasm] => ADP [cytosol] + proton [cytosol] + hydrogenphosphate [cytosol] + Zinc [cytosol]